One subsystem of bin_31_metaspades (gzampieri/coco_paper), a genome-scale metabolic model of an organism or community that the file does not name: 29 reactions and 12 genes.
The model file names no subsystems; reactions are grouped by the subsystem or pathway that their identifiers have in BiGG, VMH, KEGG or MetaCyc, so a group may be only a fragment of its pathway.

1. 4 aminobutyrate reversible transport in via proton symport
   4-Aminobutanoate [extracellular space] + H+ [extracellular space] <=> 4-Aminobutanoate [cytosol] + H+ [cytosol]

2. Acetaldehyde reversible transport
   Acetaldehyde [extracellular space] <=> Acetaldehyde [cytosol]
   Genes: none (spontaneous)

3. D arabinose reversible transport
   D Arabinose [extracellular space] <=> D Arabinose [cytosol]

4. Benzoate transport (diffusion)
   Benzoate [extracellular space] <=> Benzoate [cytosol]
   Genes: none (spontaneous)

5. Lysine/Cadaverine antiporter
   1,5-Diaminopentane [cytosol] + H+ [extracellular space] + L-Lysine [extracellular space] => H+ [cytosol] + L-Lysine [cytosol] + 1,5-Diaminopentane [extracellular space]

6. Choline transport via proton symport
   Choline [extracellular space] + H+ [extracellular space] <=> Choline [cytosol] + H+ [cytosol]

7. Citrate transport via succinate antiport
   Succinate [cytosol] + Citrate [extracellular space] => Citrate [cytosol] + Succinate [extracellular space]

8. CO2 transporter via diffusion
   CO2 [extracellular space] <=> CO2 [cytosol]
   Genes: none (spontaneous)

9. D lactate transport via proton symport
   H+ [extracellular space] + D-Lactate [extracellular space] <=> H+ [cytosol] + D-Lactate [cytosol]
   Genes: bin_31_metaspades__94_4

10. Deoxyribose transport via ABC system
   ATP [cytosol] + H2O [cytosol] + Deoxyribose [extracellular space] => ADP [cytosol] + H+ [cytosol] + Phosphate [cytosol] + Deoxyribose [cytosol]
   Genes: bin_31_metaspades__13_35 and bin_31_metaspades__175_2 and bin_31_metaspades__36_18

11. L-fucose transport via proton symport
   L-Fucose [extracellular space] + H+ [extracellular space] <=> L-Fucose [cytosol] + H+ [cytosol]

12. Glycolate transport via proton symport, reversible
   Glycolate [extracellular space] + H+ [extracellular space] <=> Glycolate [cytosol] + H+ [cytosol]
   Genes: bin_31_metaspades__94_4

13. Guanine reversible transport via proton symport
   Guanine [extracellular space] + H+ [extracellular space] => Guanine [cytosol] + H+ [cytosol]
   Genes: bin_31_metaspades__12_24

14. H2O transport via diffusion
   H2O [extracellular space] <=> H2O [cytosol]
   Genes: none (spontaneous)

15. H2St
   Hydrogen sulfide [extracellular space] <=> Hydrogen sulfide [cytosol]
   Genes: none (spontaneous)

16. Hypoxanthine reversible transport via proton symport
   H+ [extracellular space] + Hypoxanthine [extracellular space] => H+ [cytosol] + Hypoxanthine [cytosol]
   Genes: bin_31_metaspades__12_24

17. Potassium reversible transport  via proton symport
   H+ [extracellular space] + Potassium [extracellular space] => H+ [cytosol] + Potassium [cytosol]
   Genes: bin_31_metaspades__81_6 or (bin_31_metaspades__139_1 and bin_31_metaspades__81_6)

18. L lactate reversible transport via proton symport
   H+ [extracellular space] + L-Lactate [extracellular space] <=> H+ [cytosol] + L-Lactate [cytosol]
   Genes: bin_31_metaspades__94_4

19. Maltopentaose transport via ABC system
   ATP [cytosol] + H2O [cytosol] + Maltopentaose [extracellular space] => ADP [cytosol] + H+ [cytosol] + Maltopentaose [cytosol] + Phosphate [cytosol]
   Genes: bin_31_metaspades__85_7

20. Maltotetraose transport via ABC system, EC 3.6.3
   ATP [cytosol] + H2O [cytosol] + Maltotetraose [extracellular space] => ADP [cytosol] + H+ [cytosol] + Maltotetraose [cytosol] + Phosphate [cytosol]
   Genes: bin_31_metaspades__85_7 or (bin_31_metaspades__167_4 and bin_31_metaspades__68_1)

21. Sodium proton antiporter  HNA is 11
   Sodium [cytosol] + H+ [extracellular space] => H+ [cytosol] + Sodium [extracellular space]
   Genes: bin_31_metaspades__170_4

22. Ammonia reversible transport
   Ammonium [extracellular space] <=> Ammonium [cytosol]
   Genes: bin_31_metaspades__79_7 (can also be spontaneous)

23. NO transport (diffusion)
   Nitric oxide [extracellular space] <=> Nitric oxide [cytosol]

24. O2 transport  diffusion
   O2 [extracellular space] <=> O2 [cytosol]
   Genes: none (spontaneous)

25. Pyridoxine transport via diffusion
   Pyridoxine [extracellular space] <=> Pyridoxine [cytosol]

26. Spermidine transport out via proton antiport
   Spermidine [cytosol] + H+ [extracellular space] => H+ [cytosol] + Spermidine [extracellular space]

27. Thiamine transport in via proton symport
   H+ [extracellular space] + Thiamin [extracellular space] => H+ [cytosol] + Thiamin [cytosol]

28. Urea transport via facilitate diffusion
   Urea [extracellular space] <=> Urea [cytosol]

29. Xanthine reversible transport
   Xanthine [extracellular space] <=> Xanthine [cytosol]

Genes: bin_31_metaspades__94_4, bin_31_metaspades__13_35, bin_31_metaspades__175_2, bin_31_metaspades__36_18, bin_31_metaspades__12_24, bin_31_metaspades__81_6, bin_31_metaspades__139_1, bin_31_metaspades__85_7, bin_31_metaspades__167_4, bin_31_metaspades__68_1, bin_31_metaspades__170_4, bin_31_metaspades__79_7

Subsystem: Transport, extracellular